Pathway: Fatty acid metabolism - Sphingomonas lacunae
KEGG pathway slan01212
Organism: Sphingomonas lacunae (Prokaryotes > Bacteria > Alphaproteobacteria > Sphingomonas)
The steps and any description are KEGG's general ones. This genome's genes are matched to them by orthology.
Class: Pathway map

Fatty acid biosynthesis, elongation (module M00083, complete in this genome)
Step 1: Acetyl-[acyl-carrier protein] + Malonyl-[acyl-carrier protein] => Acetoacetyl-[acp]. Acetyl-[acyl-carrier protein] + Malonyl-[acyl-carrier protein] <=> Acetoacetyl-[acp] + CO2 + Acyl-carrier protein (R04355, EC 2.3.1.179). Catalysed by 3-oxoacyl-[acyl-carrier-protein] synthase II: fabF (GV829_12900).
Step 2: Acetoacetyl-[acp] => (3R)-3-Hydroxybutanoyl-[acyl-carrier protein]. (3R)-3-Hydroxybutanoyl-[acyl-carrier protein] + NADP+ <=> Acetoacetyl-[acp] + NADPH + H+ (R04533, EC 1.1.1.100). Catalysed by 3-oxoacyl-[acyl-carrier protein] reductase: GV829_01705, GV829_01945, GV829_02175, GV829_02180, GV829_02190, GV829_11615, fabG (GV829_12915), GV829_13930.
Step 3: (3R)-3-Hydroxybutanoyl-[acyl-carrier protein] => But-2-enoyl-[acyl-carrier protein]. (3R)-3-Hydroxybutanoyl-[acyl-carrier protein] <=> But-2-enoyl-[acyl-carrier protein] + H2O (R04428, EC 4.2.1.59). Catalysed by 3-hydroxyacyl-[acyl-carrier-protein] dehydratase: fabZ (GV829_12520).
Step 4: But-2-enoyl-[acyl-carrier protein] => Butyryl-[acp]. Butyryl-[acp] + NAD+ <=> But-2-enoyl-[acyl-carrier protein] + NADH + H+ (R04429, EC 1.3.1.9). Catalysed by enoyl-[acyl-carrier protein] reductase I: GV829_02620; enoyl-[acyl-carrier protein] reductase II: GV829_00895, GV829_11805. Alternatively: Butyryl-[acp] + NADP+ <=> But-2-enoyl-[acyl-carrier protein] + NADPH + H+ (R04430, EC 1.3.1.10). Catalysed by enoyl-[acyl-carrier protein] reductase I: GV829_02620.
Step 5: Butyryl-[acp] + Malonyl-[acyl-carrier protein] => 3-Oxohexanoyl-[acp]. Butyryl-[acp] + Malonyl-[acyl-carrier protein] <=> 3-Oxohexanoyl-[acp] + CO2 + Acyl-carrier protein (R04952, EC 2.3.1.179). Catalysed by 3-oxoacyl-[acyl-carrier-protein] synthase II: fabF.
Step 6: 3-Oxohexanoyl-[acp] => (3R)-3-Hydroxyhexanoyl-[acyl-carrier protein]. (3R)-3-Hydroxyhexanoyl-[acyl-carrier protein] + NADP+ <=> 3-Oxohexanoyl-[acp] + NADPH + H+ (R04953, EC 1.1.1.100). Catalysed by 3-oxoacyl-[acyl-carrier protein] reductase: GV829_01705, GV829_01945, GV829_02175, GV829_02180, GV829_02190, GV829_11615, fabG, GV829_13930.
Step 7: (3R)-3-Hydroxyhexanoyl-[acyl-carrier protein] => trans-Hex-2-enoyl-[acp]. (3R)-3-Hydroxyhexanoyl-[acyl-carrier protein] <=> trans-Hex-2-enoyl-[acp] + H2O (R04954, EC 4.2.1.59). Catalysed by 3-hydroxyacyl-[acyl-carrier-protein] dehydratase: fabZ.
Step 8: trans-Hex-2-enoyl-[acp] => Hexanoyl-[acp]. Hexanoyl-[acp] + NAD+ <=> trans-Hex-2-enoyl-[acp] + NADH + H+ (R04955, EC 1.3.1.9). Catalysed by enoyl-[acyl-carrier protein] reductase I: GV829_02620; enoyl-[acyl-carrier protein] reductase II: GV829_00895, GV829_11805. Alternatively: Hexanoyl-[acp] + NADP+ <=> trans-Hex-2-enoyl-[acp] + NADPH + H+ (R04956, EC 1.3.1.10). Catalysed by enoyl-[acyl-carrier protein] reductase I: GV829_02620.
Step 9: Hexanoyl-[acp] + Malonyl-[acyl-carrier protein] => 3-Oxooctanoyl-[acp]. Hexanoyl-[acp] + Malonyl-[acyl-carrier protein] <=> 3-Oxooctanoyl-[acp] + CO2 + Acyl-carrier protein (R04957, EC 2.3.1.179). Catalysed by 3-oxoacyl-[acyl-carrier-protein] synthase II: fabF.
Step 10: 3-Oxooctanoyl-[acp] => (3R)-3-Hydroxyoctanoyl-[acyl-carrier protein]. (3R)-3-Hydroxyoctanoyl-[acyl-carrier protein] + NADP+ <=> 3-Oxooctanoyl-[acp] + NADPH + H+ (R04536, EC 1.1.1.100). Catalysed by 3-oxoacyl-[acyl-carrier protein] reductase: GV829_01705, GV829_01945, GV829_02175, GV829_02180, GV829_02190, GV829_11615, fabG, GV829_13930.
Step 11: (3R)-3-Hydroxyoctanoyl-[acyl-carrier protein] => trans-Oct-2-enoyl-[acp]. (3R)-3-Hydroxyoctanoyl-[acyl-carrier protein] <=> trans-Oct-2-enoyl-[acp] + H2O (R04537, EC 4.2.1.59). Catalysed by 3-hydroxyacyl-[acyl-carrier-protein] dehydratase: fabZ.
Step 12: trans-Oct-2-enoyl-[acp] => Octanoyl-[acp]. Octanoyl-[acp] + NAD+ <=> trans-Oct-2-enoyl-[acp] + NADH + H+ (R04958, EC 1.3.1.9). Catalysed by enoyl-[acyl-carrier protein] reductase I: GV829_02620; enoyl-[acyl-carrier protein] reductase II: GV829_00895, GV829_11805. Alternatively: Octanoyl-[acp] + NADP+ <=> trans-Oct-2-enoyl-[acp] + NADPH + H+ (R04959, EC 1.3.1.10). Catalysed by enoyl-[acyl-carrier protein] reductase I: GV829_02620.
Step 13: Octanoyl-[acp] + Malonyl-[acyl-carrier protein] => 3-Oxodecanoyl-[acp]. Octanoyl-[acp] + Malonyl-[acyl-carrier protein] <=> 3-Oxodecanoyl-[acp] + CO2 + Acyl-carrier protein (R04960, EC 2.3.1.179). Catalysed by 3-oxoacyl-[acyl-carrier-protein] synthase II: fabF.
Step 14: 3-Oxodecanoyl-[acp] => (3R)-3-Hydroxydecanoyl-[acyl-carrier protein]. (3R)-3-Hydroxydecanoyl-[acyl-carrier protein] + NADP+ <=> 3-Oxodecanoyl-[acp] + NADPH (R04534, EC 1.1.1.100). Catalysed by 3-oxoacyl-[acyl-carrier protein] reductase: GV829_01705, GV829_01945, GV829_02175, GV829_02180, GV829_02190, GV829_11615, fabG, GV829_13930.
Step 15: (3R)-3-Hydroxydecanoyl-[acyl-carrier protein] => trans-Dec-2-enoyl-[acp]. (3R)-3-Hydroxydecanoyl-[acyl-carrier protein] <=> trans-Dec-2-enoyl-[acp] + H2O (R04535, EC 4.2.1.59). Catalysed by 3-hydroxyacyl-[acyl-carrier-protein] dehydratase: fabZ.
Step 16: trans-Dec-2-enoyl-[acp] => Decanoyl-[acp]. Decanoyl-[acp] + NAD+ <=> trans-Dec-2-enoyl-[acp] + NADH + H+ (R04961, EC 1.3.1.9). Catalysed by enoyl-[acyl-carrier protein] reductase I: GV829_02620; enoyl-[acyl-carrier protein] reductase II: GV829_00895, GV829_11805. Alternatively: Decanoyl-[acp] + NADP+ <=> trans-Dec-2-enoyl-[acp] + NADPH + H+ (R04962, EC 1.3.1.10). Catalysed by enoyl-[acyl-carrier protein] reductase I: GV829_02620.
Step 17: Decanoyl-[acp] + Malonyl-[acyl-carrier protein] => 3-Oxododecanoyl-[acp]. Decanoyl-[acp] + Malonyl-[acyl-carrier protein] <=> 3-Oxododecanoyl-[acp] + CO2 + Acyl-carrier protein (R04963, EC 2.3.1.179). Catalysed by 3-oxoacyl-[acyl-carrier-protein] synthase II: fabF.
Step 18: 3-Oxododecanoyl-[acp] => (3R)-3-Hydroxydodecanoyl-[acyl-carrier protein]. (3R)-3-Hydroxydodecanoyl-[acyl-carrier protein] + NADP+ <=> 3-Oxododecanoyl-[acp] + NADPH + H+ (R04964, EC 1.1.1.100). Catalysed by 3-oxoacyl-[acyl-carrier protein] reductase: GV829_01705, GV829_01945, GV829_02175, GV829_02180, GV829_02190, GV829_11615, fabG, GV829_13930.
Step 19: (3R)-3-Hydroxydodecanoyl-[acyl-carrier protein] => trans-Dodec-2-enoyl-[acp]. (3R)-3-Hydroxydodecanoyl-[acyl-carrier protein] <=> trans-Dodec-2-enoyl-[acp] + H2O (R04965, EC 4.2.1.59). Catalysed by 3-hydroxyacyl-[acyl-carrier-protein] dehydratase: fabZ.
Step 20: trans-Dodec-2-enoyl-[acp] => Dodecanoyl-[acyl-carrier protein]. Dodecanoyl-[acyl-carrier protein] + NAD+ <=> trans-Dodec-2-enoyl-[acp] + NADH + H+ (R04724, EC 1.3.1.9). Catalysed by enoyl-[acyl-carrier protein] reductase I: GV829_02620; enoyl-[acyl-carrier protein] reductase II: GV829_00895, GV829_11805. Alternatively: Dodecanoyl-[acyl-carrier protein] + NADP+ <=> trans-Dodec-2-enoyl-[acp] + NADPH + H+ (R04725, EC 1.3.1.10). Catalysed by enoyl-[acyl-carrier protein] reductase I: GV829_02620.
Step 21: Dodecanoyl-[acyl-carrier protein] + Malonyl-[acyl-carrier protein] => 3-Oxotetradecanoyl-[acp]. Dodecanoyl-[acyl-carrier protein] + Malonyl-[acyl-carrier protein] <=> 3-Oxotetradecanoyl-[acp] + CO2 + Acyl-carrier protein (R04726, EC 2.3.1.179). Catalysed by 3-oxoacyl-[acyl-carrier-protein] synthase II: fabF.
Step 22: 3-Oxotetradecanoyl-[acp] => (3R)-3-Hydroxytetradecanoyl-[acyl-carrier protein]. (3R)-3-Hydroxytetradecanoyl-[acyl-carrier protein] + NADP+ <=> 3-Oxotetradecanoyl-[acp] + NADPH + H+ (R04566, EC 1.1.1.100). Catalysed by 3-oxoacyl-[acyl-carrier protein] reductase: GV829_01705, GV829_01945, GV829_02175, GV829_02180, GV829_02190, GV829_11615, fabG, GV829_13930.
Step 23: (3R)-3-Hydroxytetradecanoyl-[acyl-carrier protein] => trans-Tetradec-2-enoyl-[acp]. (3R)-3-Hydroxytetradecanoyl-[acyl-carrier protein] <=> trans-Tetradec-2-enoyl-[acp] + H2O (R04568, EC 4.2.1.59). Catalysed by 3-hydroxyacyl-[acyl-carrier-protein] dehydratase: fabZ.
Step 24: trans-Tetradec-2-enoyl-[acp] => Tetradecanoyl-[acp]. Tetradecanoyl-[acp] + NAD+ <=> trans-Tetradec-2-enoyl-[acp] + NADH + H+ (R04966, EC 1.3.1.9). Catalysed by enoyl-[acyl-carrier protein] reductase I: GV829_02620; enoyl-[acyl-carrier protein] reductase II: GV829_00895, GV829_11805. Alternatively: Tetradecanoyl-[acp] + NADP+ <=> trans-Tetradec-2-enoyl-[acp] + NADPH + H+ (R04967, EC 1.3.1.10). Catalysed by enoyl-[acyl-carrier protein] reductase I: GV829_02620.
Step 25: Tetradecanoyl-[acp] + Malonyl-[acyl-carrier protein] => 3-Oxohexadecanoyl-[acp]. Tetradecanoyl-[acp] + Malonyl-[acyl-carrier protein] <=> 3-Oxohexadecanoyl-[acp] + CO2 + Acyl-carrier protein (R04968, EC 2.3.1.179). Catalysed by 3-oxoacyl-[acyl-carrier-protein] synthase II: fabF.
Step 26: 3-Oxohexadecanoyl-[acp] => (3R)-3-Hydroxypalmitoyl-[acyl-carrier protein]. (3R)-3-Hydroxypalmitoyl-[acyl-carrier protein] + NADP+ <=> 3-Oxohexadecanoyl-[acp] + NADPH + H+ (R04543, EC 1.1.1.100). Catalysed by 3-oxoacyl-[acyl-carrier protein] reductase: GV829_01705, GV829_01945, GV829_02175, GV829_02180, GV829_02190, GV829_11615, fabG, GV829_13930.
Step 27: (3R)-3-Hydroxypalmitoyl-[acyl-carrier protein] => trans-Hexadec-2-enoyl-[acp]. (3R)-3-Hydroxypalmitoyl-[acyl-carrier protein] <=> trans-Hexadec-2-enoyl-[acp] + H2O (R04544, EC 4.2.1.59). Catalysed by 3-hydroxyacyl-[acyl-carrier-protein] dehydratase: fabZ.
Step 28: trans-Hexadec-2-enoyl-[acp] => Hexadecanoyl-[acp]. Hexadecanoyl-[acp] + NAD+ <=> trans-Hexadec-2-enoyl-[acp] + NADH + H+ (R04969, EC 1.3.1.9). Catalysed by enoyl-[acyl-carrier protein] reductase I: GV829_02620; enoyl-[acyl-carrier protein] reductase II: GV829_00895, GV829_11805. Alternatively: Hexadecanoyl-[acp] + NADP+ <=> trans-Hexadec-2-enoyl-[acp] + NADPH + H+ (R04970, EC 1.3.1.10). Catalysed by enoyl-[acyl-carrier protein] reductase I: GV829_02620.

beta-Oxidation (module M00087, complete in this genome)
Step 1: Palmitoyl-CoA => trans-Hexadec-2-enoyl-CoA. Palmitoyl-CoA + FAD <=> trans-Hexadec-2-enoyl-CoA + FADH2 (R01279, EC 1.3.8.7). Catalysed by acyl-CoA dehydrogenase: GV829_01700, GV829_02280, GV829_02845, GV829_03050, GV829_03745, GV829_03755, GV829_03905, GV829_05615, GV829_06730.
Step 2: trans-Hexadec-2-enoyl-CoA <=> (S)-3-Hydroxyhexadecanoyl-CoA. (S)-3-Hydroxyhexadecanoyl-CoA <=> trans-Hexadec-2-enoyl-CoA + H2O (R04738, EC 4.2.1.17). Catalysed by enoyl-CoA hydratase: GV829_01420.
Step 3: (S)-3-Hydroxyhexadecanoyl-CoA <=> 3-Oxopalmitoyl-CoA. (S)-3-Hydroxyhexadecanoyl-CoA + NAD+ <=> 3-Oxopalmitoyl-CoA + NADH + H+ (R04737, EC 1.1.1.35). Catalysed by 3-hydroxyacyl-CoA dehydrogenase: GV829_03780.
Step 4: 3-Oxopalmitoyl-CoA <=> Tetradecanoyl-CoA + Acetyl-CoA. Reaction R03991. No gene is listed for this step.
Step 5: Tetradecanoyl-CoA => trans-Tetradec-2-enoyl-CoA. Tetradecanoyl-CoA + FAD <=> trans-Tetradec-2-enoyl-CoA + FADH2 (R03990, EC 1.3.8.7). Catalysed by acyl-CoA dehydrogenase: GV829_01700, GV829_02280, GV829_02845, GV829_03050, GV829_03745, GV829_03755, GV829_03905, GV829_05615, GV829_06730.
Step 6: trans-Tetradec-2-enoyl-CoA <=> (S)-3-Hydroxytetradecanoyl-CoA. (S)-3-Hydroxytetradecanoyl-CoA <=> trans-Tetradec-2-enoyl-CoA + H2O (R04740, EC 4.2.1.17). Catalysed by enoyl-CoA hydratase: GV829_01420.
Step 7: (S)-3-Hydroxytetradecanoyl-CoA <=> 3-Oxotetradecanoyl-CoA. (S)-3-Hydroxytetradecanoyl-CoA + NAD+ <=> 3-Oxotetradecanoyl-CoA + NADH (R04739, EC 1.1.1.35). Catalysed by 3-hydroxyacyl-CoA dehydrogenase: GV829_03780.
Step 8: 3-Oxotetradecanoyl-CoA <=> Lauroyl-CoA + Acetyl-CoA. Reaction R03858. No gene is listed for this step.
Step 9: Lauroyl-CoA => 2-trans-Dodecenoyl-CoA. Lauroyl-CoA + FAD <=> 2-trans-Dodecenoyl-CoA + FADH2 (R03857, EC 1.3.8.7). Catalysed by acyl-CoA dehydrogenase: GV829_01700, GV829_02280, GV829_02845, GV829_03050, GV829_03745, GV829_03755, GV829_03905, GV829_05615, GV829_06730.
Step 10: 2-trans-Dodecenoyl-CoA <=> (S)-3-Hydroxydodecanoyl-CoA. (S)-3-Hydroxydodecanoyl-CoA <=> 2-trans-Dodecenoyl-CoA + H2O (R04170, EC 4.2.1.17). Catalysed by enoyl-CoA hydratase: GV829_01420.
Step 11: (S)-3-Hydroxydodecanoyl-CoA <=> 3-Oxododecanoyl-CoA. (S)-3-Hydroxydodecanoyl-CoA + NAD+ <=> 3-Oxododecanoyl-CoA + NADH + H+ (R04741, EC 1.1.1.35). Catalysed by 3-hydroxyacyl-CoA dehydrogenase: GV829_03780.
Step 12: 3-Oxododecanoyl-CoA <=> Decanoyl-CoA + Acetyl-CoA. Reaction R04742. No gene is listed for this step.
Step 13: Decanoyl-CoA => trans-Dec-2-enoyl-CoA. Decanoyl-CoA + FAD <=> trans-Dec-2-enoyl-CoA + FADH2 (R04754, EC 1.3.8.7). Catalysed by acyl-CoA dehydrogenase: GV829_01700, GV829_02280, GV829_02845, GV829_03050, GV829_03745, GV829_03755, GV829_03905, GV829_05615, GV829_06730.
Step 14: trans-Dec-2-enoyl-CoA <=> (S)-Hydroxydecanoyl-CoA. (S)-Hydroxydecanoyl-CoA <=> trans-Dec-2-enoyl-CoA + H2O (R04744, EC 4.2.1.17). Catalysed by enoyl-CoA hydratase: GV829_01420.
Step 15: (S)-Hydroxydecanoyl-CoA <=> 3-Oxodecanoyl-CoA. (S)-Hydroxydecanoyl-CoA + NAD+ <=> 3-Oxodecanoyl-CoA + NADH + H+ (R04743, EC 1.1.1.35). Catalysed by 3-hydroxyacyl-CoA dehydrogenase: GV829_03780.
Step 16: 3-Oxodecanoyl-CoA <=> Octanoyl-CoA + Acetyl-CoA. Reaction R03778. No gene is listed for this step.
Step 17: Octanoyl-CoA => trans-Oct-2-enoyl-CoA. Octanoyl-CoA + FAD <=> trans-Oct-2-enoyl-CoA + FADH2 (R03777, EC 1.3.8.7). Catalysed by acyl-CoA dehydrogenase: GV829_01700, GV829_02280, GV829_02845, GV829_03050, GV829_03745, GV829_03755, GV829_03905, GV829_05615, GV829_06730.
Step 18: trans-Oct-2-enoyl-CoA <=> (S)-3-Hydroxyoctanoyl-CoA. (S)-3-Hydroxyoctanoyl-CoA <=> trans-Oct-2-enoyl-CoA + H2O (R04746, EC 4.2.1.17). Catalysed by enoyl-CoA hydratase: GV829_01420.
Step 19: (S)-3-Hydroxyoctanoyl-CoA <=> 3-Oxooctanoyl-CoA. (S)-3-Hydroxyoctanoyl-CoA + NAD+ <=> 3-Oxooctanoyl-CoA + NADH + H+ (R04745, EC 1.1.1.35). Catalysed by 3-hydroxyacyl-CoA dehydrogenase: GV829_03780.
Step 20: 3-Oxooctanoyl-CoA <=> Hexanoyl-CoA + Acetyl-CoA. Reaction R04747. No gene is listed for this step.
Step 21: Hexanoyl-CoA => trans-Hex-2-enoyl-CoA. Hexanoyl-CoA + FAD <=> trans-Hex-2-enoyl-CoA + FADH2 (R04751, EC 1.3.8.7). Catalysed by acyl-CoA dehydrogenase: GV829_01700, GV829_02280, GV829_02845, GV829_03050, GV829_03745, GV829_03755, GV829_03905, GV829_05615, GV829_06730.
Step 22: trans-Hex-2-enoyl-CoA <=> (S)-Hydroxyhexanoyl-CoA. (S)-Hydroxyhexanoyl-CoA <=> trans-Hex-2-enoyl-CoA + H2O (R04749, EC 4.2.1.17). Catalysed by enoyl-CoA hydratase: GV829_01420.
Step 23: (S)-Hydroxyhexanoyl-CoA <=> 3-Oxohexanoyl-CoA. (S)-Hydroxyhexanoyl-CoA + NAD+ <=> 3-Oxohexanoyl-CoA + NADH + H+ (R04748, EC 1.1.1.35). Catalysed by 3-hydroxyacyl-CoA dehydrogenase: GV829_03780.
Step 24: 3-Oxohexanoyl-CoA <=> Butanoyl-CoA + Acetyl-CoA. Acetyl-CoA + Butanoyl-CoA <=> CoA + 3-Oxohexanoyl-CoA (R01177, EC 2.3.1.9). Catalysed by acetyl-CoA C-acetyltransferase: GV829_01920, GV829_02825, GV829_03030, GV829_03055, GV829_03220, GV829_03900, GV829_07975, GV829_11770.
Step 25: Butanoyl-CoA <=> Crotonoyl-CoA. Butanoyl-CoA + FAD <=> FADH2 + Crotonoyl-CoA (R01175, EC 1.3.8.7). Catalysed by acyl-CoA dehydrogenase: GV829_01700, GV829_02280, GV829_02845, GV829_03050, GV829_03745, GV829_03755, GV829_03905, GV829_05615, GV829_06730.
Step 26: Crotonoyl-CoA <=> (S)-3-Hydroxybutanoyl-CoA. (S)-3-Hydroxybutanoyl-CoA <=> Crotonoyl-CoA + H2O (R03026, EC 4.2.1.17). Catalysed by enoyl-CoA hydratase: GV829_01420.
Step 27: (S)-3-Hydroxybutanoyl-CoA <=> Acetoacetyl-CoA. (S)-3-Hydroxybutanoyl-CoA + NAD+ <=> Acetoacetyl-CoA + NADH + H+ (R01975, EC 1.1.1.35). Catalysed by 3-hydroxyacyl-CoA dehydrogenase: GV829_03780.
Step 28: Acetoacetyl-CoA <=> Acetyl-CoA. 2 Acetyl-CoA <=> CoA + Acetoacetyl-CoA (R00238, EC 2.3.1.9). Catalysed by acetyl-CoA C-acetyltransferase: GV829_01920, GV829_02825, GV829_03030, GV829_03055, GV829_03220, GV829_03900, GV829_07975, GV829_11770.

Fatty acid biosynthesis, initiation (module M00082, complete in this genome)
Step 1: Acetyl-CoA => Malonyl-CoA. ATP + Acetyl-CoA + HCO3- <=> ADP + Orthophosphate + Malonyl-CoA (R00742, EC 6.4.1.2). Catalysed by acetyl-CoA carboxylase, biotin carboxylase subunit: accC (GV829_02030); acetyl-CoA carboxylase carboxyl transferase subunit alpha: GV829_08195; acetyl-CoA carboxylase carboxyl transferase subunit beta: GV829_10640; acetyl-CoA carboxylase biotin carboxyl carrier protein: accB (GV829_02025).
Step 2: Malonyl-CoA => Malonyl-[acyl-carrier protein]. Malonyl-CoA + Acyl-carrier protein <=> CoA + Malonyl-[acyl-carrier protein] (R01626, EC 2.3.1.39). Catalysed by [acyl-carrier-protein] S-malonyltransferase: fabD (GV829_12920).
Step 3: From the substrate of step 1: Acetyl-CoA => Acetyl-[acyl-carrier protein]. Reaction R01624. No gene is listed for this step.
Step 4: Acetyl-[acyl-carrier protein] + Malonyl-[acyl-carrier protein] => Acetoacetyl-[acp]. Reaction R04355 (fabF), as in step 1 of module M00083.
Alternative to steps 3-4: Acetyl-CoA + Malonyl-[acyl-carrier protein] => Acetoacetyl-[acp]. Acetyl-CoA + Malonyl-[acyl-carrier protein] <=> Acetoacetyl-[acp] + CoA + CO2 (R10707, EC 2.3.1.180). Catalysed by 3-oxoacyl-[acyl-carrier-protein] synthase III: GV829_07620.

Further reactions
Hexadecanoic acid => Palmitoyl-CoA. ATP + Hexadecanoic acid + CoA <=> AMP + Palmitoyl-CoA + Diphosphate (R01280, EC 6.2.1.3). Catalysed by long-chain-fatty-acid---CoA ligase: GV829_02185, GV829_02350, GV829_02515, GV829_13090.
Hexadecanoyl-[acp] => 3-Oxostearoyl-[acp]. Hexadecanoyl-[acp] + Malonyl-[acyl-carrier protein] <=> 3-Oxostearoyl-[acp] + Acyl-carrier protein + CO2 (R07762, EC 2.3.1.179). Catalysed by 3-oxoacyl-[acyl-carrier-protein] synthase II: fabF.
3-Oxostearoyl-[acp] => (3R)-3-Hydroxyoctadecanoyl-[acyl-carrier protein]. 3-Oxostearoyl-[acp] + NADPH + H+ <=> (3R)-3-Hydroxyoctadecanoyl-[acyl-carrier protein] + NADP+ (R07763, EC 1.1.1.100). Catalysed by 3-oxoacyl-[acyl-carrier protein] reductase: GV829_01705, GV829_01945, GV829_02175, GV829_02180, GV829_02190, GV829_11615, fabG, GV829_13930.
(3R)-3-Hydroxyoctadecanoyl-[acyl-carrier protein] => (2E)-Octadecenoyl-[acp]. (3R)-3-Hydroxyoctadecanoyl-[acyl-carrier protein] <=> (2E)-Octadecenoyl-[acp] + H2O (R07764, EC 2.3.1.-, 4.2.1.-). Catalysed by 3-hydroxyacyl-[acyl-carrier-protein] dehydratase: fabZ.
(2E)-Octadecenoyl-[acp] => Octadecanoyl-[acyl-carrier protein]. (2E)-Octadecenoyl-[acp] + NADH + H+ <=> Octadecanoyl-[acyl-carrier protein] + NAD+ (R07765, EC 1.3.1.9). Catalysed by enoyl-[acyl-carrier protein] reductase I: GV829_02620; enoyl-[acyl-carrier protein] reductase II: GV829_00895, GV829_11805.

Modules complete in this genome
beta-Oxidation, acyl-CoA synthesis (M00086)
Fatty acid biosynthesis, initiation (M00082)
Fatty acid biosynthesis, elongation (M00083)
beta-Oxidation (M00087)
